One subsystem of blankName (saracardoso/Metabolic_Models), a genome-scale metabolic model of Homo sapiens: 30 reactions and 32 genes.

1. MAR08545, EC 1.13.11.-
   arachidonate + O2 -> 12(R)-HPETE  (cytosol)
   Genes: ALOX12B
   KEGG R07038; MetaNetX MNXR95778

2. MAR08546
   (13E)-11alpha-hydroxy-9,15-dioxoprost-13-enoate + H+ + NADPH <-> NADP+ + prostaglandin E1  (cytosol)
   Genes: DHRS4 or CBR1 or CBR3
   KEGG R04552; MetaNetX MNXR96490

3. MAR08547
   H2O + leukotriene C4 -> glycine + leukotriene F4  (cytosol)
   Rhea 50743, 50740; MetaNetX MNXR101247 Closed in the default model.

4. MAR08552
   H2O + LTD4 <-> glycine + leukotriene E4  (cytosol)
   KEGG R05055; MetaNetX MNXR101249

5. MAR08549
   H2O + leukotriene F4 <-> glutamate + leukotriene E4  (cytosol)
   KEGG R05207; MetaNetX MNXR100135

6. MAR08550, EC 4.4.1.20
   GSH + leukotriene A4 -> leukotriene C4  (endoplasmic reticulum)
   Genes: LTC4S
   Rhea 17619, 17617; KEGG R03059; MetaNetX MNXR101248 Closed in the default model.

7. MAR08548, EC 2.3.2.2
   H2O + leukotriene C4 -> glutamate + LTD4  (endoplasmic reticulum)
   Genes: GGT5 or GGT1 or GGTLC2 or GGT7 or GGT2P or GGTLC1 or GGT6
   KEGG R09875; MetaNetX MNXR100134 Closed in the default model.

8. MAR08554, EC 1.14.14.1
   arachidonate + H+ + NADPH + O2 -> 12-hydroxy-arachidonate + H2O + NADP+  (endoplasmic reticulum)
   Genes: CYP2F1
   MetaNetX MNXR102289

9. MAR08555, EC 1.14.14.1
   arachidonate + H+ + NADPH + O2 -> 18-hydroxy-arachidonate + H2O + NADP+  (endoplasmic reticulum)
   Genes: CYP4F8
   MetaNetX MNXR102293

10. MAR08556, EC 1.14.14.1
   arachidonate + H+ + NADPH + O2 -> 10-HETE + H2O + NADP+  (endoplasmic reticulum)
   Genes: CYP4F12
   MetaNetX MNXR102290

11. MAR08557, EC 1.14.99.1
   arachidonate + H+ + NADPH + 2 O2 -> H2O + NADP+ + prostaglandin H2  (cytosol)
   Genes: PTGS2 or PTGS1
   MetaNetX MNXR102588 Closed in the default model.

12. MAR08558, EC 1.14.99.1
   arachidonate + H+ + NADPH + 2 O2 -> H2O + NADP+ + prostaglandin H2  (endoplasmic reticulum)
   Genes: PTGS2 or PTGS1
   MetaNetX MNXR102588 Closed in the default model.

13. MAR08559, EC 5.3.99.2
   prostaglandin D2 -> prostaglandin H2  (endoplasmic reticulum)
   Genes: PTGDS or HPGDS
   Rhea 10603, 10600; KEGG R02266; MetaNetX MNXR102533 Closed in the default model.

14. MAR08560, EC 5.3.99.3
   prostaglandin E2 -> prostaglandin H2  (endoplasmic reticulum)
   Genes: PTGES3 or PTGES2 or PTGES
   Rhea 12896, 12893; KEGG R02265; MetaNetX MNXR102534 Closed in the default model.

15. MAR08561
   20-OH-LTB4 + O2 -> 20-COOH-LTB4 + H+ + H2O  (endoplasmic reticulum)
   MetaNetX MNXR102299 Closed in the default model.

16. Cytochrome P450 Leukotriene B4
   20-OH-LTB4 + NADPH + 1.5 O2 -> 20-COOH-LTB4 + 2 H2O + NADP+  (endoplasmic reticulum)
   Evidence: PMID 11160764, 2172735, 3001504
   MetaNetX MNXR102299 Closed in the default model.

17. RE2078M
   prostaglandin E2 -> H2O + prostaglandin A2  (mitochondria)
   Evidence: PMID 10200320, 234423
   Rhea 50539, 50536; MetaNetX MNXR103605 Closed in the default model.

18. Long-Chain-Fatty-Acid- Coenzyme A Ligase, EC 6.2.1.3
   6,7-dihydro-5-oxo-12-epi-LTB4 + ATP + CoA -> 5-oxo-12(R)-hydroxy-eicosa-(8E,10E,14Z)-trienoyl-CoA + AMP + PPi  (mitochondria)
   Genes: ACSL4 or ACSL3 or ACSL1 or ACSL6 or ACSL5
   Evidence: PMID 9784915
   MetaNetX MNXR103874 Closed in the default model.

19. Long-Chain-Fatty-Acid- Coenzyme A Ligase, EC 6.2.1.3
   6,7-dihydro-5-oxo-12-epi-LTB4 + ATP + CoA <-> 5-oxo-12(R)-hydroxy-eicosa-(8E,10E,14Z)-trienoyl-CoA + AMP + PPi  (endoplasmic reticulum)
   Genes: ACSL4 or ACSL3 or SLC27A2 or ACSL1 or ACSL6 or ACSL5
   Evidence: PMID 9784915
   MetaNetX MNXR103874

20. Long-Chain-Fatty-Acid- Coenzyme A Ligase, EC 6.2.1.3
   6,7-dihydro-5-oxo-12-epi-LTB4 + ATP + CoA <-> 5-oxo-12(R)-hydroxy-eicosa-(8E,10E,14Z)-trienoyl-CoA + AMP + PPi  (peroxisome)
   Genes: ACSL4 or ACSL3 or SLC27A2 or ACSL1 or ACSL6 or ACSL5
   Evidence: PMID 9784915
   MetaNetX MNXR103874

21. RE3421R
   prostaglandin J2 -> delta-12-prostaglandin J2  (endoplasmic reticulum)
   Evidence: PMID 11786541, 8521498
   MetaNetX MNXR103894 Closed in the default model.

22. Leukotriene-B4 20-Monooxygenase, EC 1.14.13.30
   10,11-dihydro-12-epi-LTB4 + H+ + NADPH + O2 -> 20-OH-10,11-dihydro-LTB4 + H2O + NADP+  (cytosol)
   Evidence: PMID 8244977, 9862787
   MetaNetX MNXR103902 Closed in the default model.

23. Leukotriene-B4 20-Monooxygenase, EC 1.14.13.30
   H+ + NADPH + O2 + 10,11-dihydro-12-epi-LTB4 -> 20-OH-10,11-dihydro-LTB4 + H2O + NADP+  (endoplasmic reticulum)
   Genes: CYP4F22 or CYP4F2 or CYP4F3
   Evidence: PMID 8244977, 9862787
   MetaNetX MNXR103902 Closed in the default model.

24. Long-Chain-Fatty-Acid- Coenzyme A Ligase, EC 6.2.1.3
   10,11-dihydro-12-epi-LTB4 + ATP + CoA -> 10,11-dihydro-LTB4-CoA + AMP + PPi  (mitochondria)
   Genes: ACSL4 or ACSL3 or ACSL1 or ACSL6 or ACSL5
   Evidence: PMID 9784915
   MetaNetX MNXR103911 Closed in the default model.

25. Long-Chain-Fatty-Acid- Coenzyme A Ligase, EC 6.2.1.3
   ATP + CoA + 10,11-dihydro-12-epi-LTB4 -> 10,11-dihydro-LTB4-CoA + AMP + PPi  (endoplasmic reticulum)
   Genes: ACSL4 or ACSL3 or SLC27A2 or ACSL1 or ACSL6 or ACSL5
   Evidence: PMID 9784915
   MetaNetX MNXR103911 Closed in the default model.

26. Long-Chain-Fatty-Acid- Coenzyme A Ligase, EC 6.2.1.3
   10,11-dihydro-12-epi-LTB4 + ATP + CoA <-> 10,11-dihydro-LTB4-CoA + AMP + PPi  (peroxisome)
   Genes: ACSL4 or ACSL3 or SLC27A2 or ACSL1 or ACSL6 or ACSL5
   Evidence: PMID 9784915
   MetaNetX MNXR103911

27. RE3452C
   3 arachidonate + 5 H+ + 5 O2- -> 3 12-peroxy-(5Z,8Z,10E,14Z)-eicosatetraenoate + 4 H2O  (cytosol)
   Evidence: PMID 2123555

28. RE3490C, EC 3.1.2.2
   15(S)-HPETE -> 15(S)-HEPE + H2O  (cytosol)
   Evidence: PMID 11034610
   MetaNetX MNXR103924 Closed in the default model.

29. Formation of 15-Keto-Prostaglandin F2A, EC 1.1.1.141, 1.1.1.196
   NAD+ + prostaglandin F2alpha <-> H+ + NADH + 15-Keto-Prostaglandin F2A  (cytosol)
   Genes: HPGD
   Evidence: PMID 21962087

30. Formation of Thromboxane B2
   H2O + thromboxane A2 -> thromboxane B2  (cytosol)
   Evidence: PMID 21962087
   MetaNetX MNXR104982 Closed in the default model.

Subsystem: Eicosanoid metabolism